Nicotinate and nicotinamide metabolism - Synechococcus sp. CC9605
KEGG pathway syd00760
Organism: Synechococcus sp. CC9605 (Prokaryotes > Bacteria > Cyanobacteriota > Synechococcus)
Derived from the reference map by orthology, which does not show that the pathway is active here.
Class: Metabolism > Metabolism of cofactors and vitamins

NAD biosynthesis, aspartate => quinolinate => NAD (module M00115, complete in this genome):
1) L-Aspartate => Iminoaspartate. L-Aspartate + Oxygen <=> Iminoaspartate + Hydrogen peroxide (R00481, EC 1.4.3.16). Catalysed by L-aspartate oxidase: Syncc9605_2335.
2) Iminoaspartate => Quinolinate. Quinolinate + 2 H2O + Orthophosphate <=> Iminoaspartate + Glycerone phosphate (R04292, EC 2.5.1.72). Catalysed by quinolinate synthase: Syncc9605_1456.
3) Quinolinate => Nicotinate D-ribonucleotide. Nicotinate D-ribonucleotide + Diphosphate + CO2 <=> Quinolinate + 5-Phospho-alpha-D-ribose 1-diphosphate (R03348, EC 2.4.2.19). Catalysed by nicotinate-nucleotide pyrophosphorylase (carboxylating): Syncc9605_2452.
4) Nicotinate D-ribonucleotide <=> Deamino-NAD+. ATP + Nicotinate D-ribonucleotide <=> Diphosphate + Deamino-NAD+ (R03005, EC 2.7.7.18). Catalysed by nicotinate-nucleotide adenylyltransferase: Syncc9605_2179.
5) Deamino-NAD+ => NAD+. ATP + Deamino-NAD+ + L-Glutamine + H2O <=> AMP + Diphosphate + NAD+ + L-Glutamate (R00257, EC 6.3.5.1). Catalysed by NAD+ synthase (glutamine-hydrolysing): Syncc9605_2180.

Further reactions:
Nicotinate D-ribonucleotide => Nicotinate D-ribonucleoside. Nicotinate D-ribonucleotide + H2O <=> Nicotinate D-ribonucleoside + Orthophosphate (R03346, EC 3.1.3.5). Catalysed by 5'/3'-nucleotidase: Syncc9605_0899.
Nicotinamide D-ribonucleotide <=> NAD+. ATP + Nicotinamide D-ribonucleotide <=> Diphosphate + NAD+ (R00137, EC 2.7.7.18). Catalysed by nicotinate-nucleotide adenylyltransferase: Syncc9605_2179.
NAD+ => NADP+. ATP + NAD+ <=> ADP + NADP+ (R00104, EC 2.7.1.23). Catalysed by NAD+ kinase: Syncc9605_2408, Syncc9605_0914.
NAD+ <=> NADP+. NADPH + NAD+ + H+ <=> NADP+ + NADH + H+ (R13176, EC 7.1.1.1). Catalysed by proton-translocating NAD(P)+ transhydrogenase subunit alpha: Syncc9605_1975, Syncc9605_1976; proton-translocating NAD(P)+ transhydrogenase subunit beta: Syncc9605_1974.
Nicotinamide D-ribonucleotide => Nicotinamide-beta-riboside. Nicotinamide D-ribonucleotide + H2O <=> Nicotinamide-beta-riboside + Orthophosphate (R02323, EC 3.1.3.5). Catalysed by 5'/3'-nucleotidase: Syncc9605_0899.

Modules complete in this genome:
NAD biosynthesis, aspartate => quinolinate => NAD (M00115)
